1262992.0 (lanl/friendlyNets): Lysine biosynthesis
Organism: Firmicutes bacterium CAG:83
4 reactions and 4 genes.
The model file names no subsystems; reactions are grouped by the subsystem or pathway that their identifiers have in BiGG, VMH, KEGG or MetaCyc, so a group may be only a fragment of its pathway.

1. UDP-N-acetylmuramoyl-L-alanyl-D-glutamate:(L)-meso-2,6-diaminoheptanedioate gamma-ligase (ADP-forming), EC 6.3.2.13
   meso-2,6-Diaminopimelate + UDP-N-acetylmuramoyl-L-alanyl-D-glutamate + ATP -> UDP-N-acetylmuramoyl-L-alanyl-D-gamma-glutamyl-meso-2-6-diaminopimelate + ADP + Phosphate + H+  (cytosol)
   Genes: CCX73677.1 or CCX74300.1

2. UDP-N-acetylmuramoyl-L-alanyl-D-glutamyl-meso-2,6-diaminoheptanedioate:D-alanyl-D-alanine ligase(ADP-forming), EC 6.3.2.10, 6.3.2.15
   ATP + Ala-Ala + UDP-N-acetylmuramoyl-L-alanyl-D-gamma-glutamyl-meso-2-6-diaminopimelate -> ADP + Phosphate + H+ + UDP-N-acetylmuramoyl-L-alanyl-D-glutamyl-6-carboxy-L-lysyl-D-alanyl- D-alanine  (cytosol)
   Genes: CCX73073.1

3. L-aspartate-4-semialdehyde hydro-lyase [adding pyruvate and cyclizing; (2S,4S)-4-hydroxy-2,3,4,5-tetrahydrodipicolinate-forming], EC 4.3.3.7
   Pyruvate + L-Aspartate4-semialdehyde <-> (2S,4S)-4-Hydroxy-2,3,4,5-tetrahydrodipicolinate + H2O + H+  (cytosol)
   Genes: CCX73447.1

4. rxn03012, EC 3.5.99.-
   L-2-Amino-6-oxopimelate -> tetrahydrodipicolinate + H2O + H+  (cytosol)

Genes: CCX73677.1, CCX74300.1, CCX73073.1, CCX73447.1